Pathway: Biosynthesis of various plant secondary metabolites - Klebsiella michiganensis HKOPL1
KEGG pathway koy00999
Organism: Klebsiella michiganensis HKOPL1 (Prokaryotes > Bacteria > Enterobacteria > Klebsiella)
Projected from a reference pathway through KEGG orthologs, so not all of it need apply to this organism.
Class: Metabolism > Biosynthesis of other secondary metabolites

Reactions:
L-Methionine => S-Adenosyl-L-methionine. Orthophosphate + Diphosphate + S-Adenosyl-L-methionine <=> ATP + L-Methionine + H2O (R00177, EC 2.5.1.6). Catalysed by S-adenosylmethionine synthetase: J415_07130.
cis-beta-D-Glucosyl-2-hydroxycinnamate => cis-2-Hydroxycinnamate. cis-beta-D-Glucosyl-2-hydroxycinnamate + H2O <=> cis-2-Hydroxycinnamate + D-Glucose (R04998, EC 3.2.1.21). Catalysed by beta-glucosidase: J415_11960, J415_14190, J415_19250.
3-Dehydroshikimate => 3,5-Dehydroshikimate. 3-Dehydroshikimate + NADP+ <=> 3,5-Dehydroshikimate + NADPH + H+ (R12885, EC 1.1.1.25). Catalysed by shikimate dehydrogenase: J415_01655, aroE (J415_05580).
